iEC55989_1330 (pascalaldo/bigg_models_data): Glycerophospholipid metabolism (part 1 of 2)
Organism: an organism or community that the file does not name
248 reactions and 26 genes.
The model file names no subsystems; reactions are grouped by the subsystem or pathway that their identifiers have in BiGG, VMH, KEGG or MetaCyc, so a group may be only a fragment of its pathway.

1. acyl-(acyl carrier protein):phosphate acyltransferase (C12:0)
   Dodecanoyl-ACP (n-C12:0ACP) + H+ + Phosphate => acyl carrier protein + Dodecanoly-phosphate (n-C12:0)  (cytosol)
   Genes: EC55989_1206 and EC55989_1202

2. acyl-phosphate:glycerol-3-phosphate acyltransferase (C12:0)
   Dodecanoly-phosphate (n-C12:0) + Glycerol 3-phosphate => 1-dodecanoyl-sn-glycerol 3-phosphate + H+ + Phosphate  (cytosol)
   Genes: EC55989_3474

3. 1-tetradecanoyl-sn-glycerol 3-phosphate O-acyltransferase (n-C12:0), EC 2.3.1.51
   1-dodecanoyl-sn-glycerol 3-phosphate + Dodecanoyl-ACP (n-C12:0ACP) => acyl carrier protein + 1,2-didodecanoyl-sn-glycerol 3-phosphate  (cytosol)
   Genes: EC55989_3434

4. CDP-diacylglycerol synthetase (n-C12:0), EC 2.7.7.41
   CTP + H+ + 1,2-didodecanoyl-sn-glycerol 3-phosphate => CDP-1,2-didodecanoylglycerol + Diphosphate  (cytosol)
   Genes: EC55989_0169

5. CDP-Diacylglycerol pyrophostatase (n-C12:0), EC 3.6.1.26
   CDP-1,2-didodecanoylglycerol + H2O => CMP + 2 H+ + 1,2-didodecanoyl-sn-glycerol 3-phosphate  (cytosol)
   Genes: EC55989_4396

6. Phosphatidate phosphatase (n-C12:0)
   H2O + 1,2-didodecanoyl-sn-glycerol 3-phosphate => 1,2-Diacyl-sn-glycerol (didodecanoyl, n-C12:0) + Phosphate  (cytosol)
   Genes: EC55989_1439

7. diacylglycerol kinase (n-C12:0)
   1,2-Diacyl-sn-glycerol (didodecanoyl, n-C12:0) + ATP => ADP + H+ + 1,2-didodecanoyl-sn-glycerol 3-phosphate  (cytosol)
   Genes: EC55989_4534

8. Phosphatidylglycerol synthase (n-C12:0), EC 2.7.8.5
   CDP-1,2-didodecanoylglycerol + Glycerol 3-phosphate => CMP + H+ + Phosphatidylglycerophosphate (didodecanoyl, n-C12:0)  (cytosol)
   Genes: EC55989_2132

9. phosphatidylglycerol phosphate phosphatase (n-C14:0), EC 3.1.3.27
   H2O + Phosphatidylglycerophosphate (didodecanoyl, n-C12:0) => Phosphatidylglycerol (didodecanoyl, n-C12:0) + Phosphate  (cytosol)
   Genes: EC55989_1439 or EC55989_0428

10. Lysophospholipase L2 (acyltransferase, 2-acyl-glycerophosphoethanolamine, n-C12:0)
   2-Acyl-sn-glycero-3-phosphoethanolamine (n-C12:0) + Phosphatidylglycerol (didodecanoyl, n-C12:0) => acyl phosphatidylglycerol (n-C12:0) + sn-Glycero-3-phosphoethanolamine  (cytosol)
   Genes: EC55989_4302

11. Glycerophosphodiester phosphodiesterase (Glycerophosphoethanolamine), EC 3.1.4.2, 3.1.4.46
   sn-Glycero-3-phosphoethanolamine + H2O => Ethanolamine + Glycerol 3-phosphate + H+  (cytosol)
   Genes: EC55989_3857

12. acyl-phosphate:glycerol-3-phosphate acyltransferase (C14:0)
   Glycerol 3-phosphate + Tetradecanoyl-phosphate (n-C14:0) => 1-tetradecanoyl-sn-glycerol 3-phosphate + H+ + Phosphate  (cytosol)
   Genes: EC55989_3474

13. 1-tetradecanoyl-sn-glycerol 3-phosphate O-acyltransferase (n-C14:0), EC 2.3.1.51
   1-tetradecanoyl-sn-glycerol 3-phosphate + Myristoyl-ACP (n-C14:0ACP) => acyl carrier protein + 1,2-ditetradecanoyl-sn-glycerol 3-phosphate  (cytosol)
   Genes: EC55989_3434

14. CDP-diacylglycerol synthetase (n-C14:0), EC 2.7.7.41
   CTP + H+ + 1,2-ditetradecanoyl-sn-glycerol 3-phosphate => CDP-1,2-ditetradecanoylglycerol + Diphosphate  (cytosol)
   Genes: EC55989_0169

15. CDP-Diacylglycerol pyrophostatase (n-C14:0), EC 3.6.1.26
   CDP-1,2-ditetradecanoylglycerol + H2O => CMP + 2 H+ + 1,2-ditetradecanoyl-sn-glycerol 3-phosphate  (cytosol)
   Genes: EC55989_4396

16. Phosphatidate phosphatase (n-C14:0)
   H2O + 1,2-ditetradecanoyl-sn-glycerol 3-phosphate => 1,2-Diacyl-sn-glycerol (ditetradecanoyl, n-C14:0) + Phosphate  (cytosol)
   Genes: EC55989_1439

17. diacylglycerol kinase (n-C14:0)
   1,2-Diacyl-sn-glycerol (ditetradecanoyl, n-C14:0) + ATP => ADP + H+ + 1,2-ditetradecanoyl-sn-glycerol 3-phosphate  (cytosol)
   Genes: EC55989_4534

18. Phosphatidylglycerol synthase (n-C14:0)
   CDP-1,2-ditetradecanoylglycerol + Glycerol 3-phosphate => CMP + H+ + Phosphatidylglycerophosphate (ditetradecanoyl, n-C14:0)  (cytosol)
   Genes: EC55989_2132

19. phosphatidylglycerol phosphate phosphatase (n-C14:0)
   H2O + Phosphatidylglycerophosphate (ditetradecanoyl, n-C14:0) => Phosphatidylglycerol (ditetradecanoyl, n-C14:0) + Phosphate  (cytosol)
   Genes: EC55989_1439 or EC55989_0428

20. Lysophospholipase L2 (acyltransferase, 2-acyl-glycerophosphoethanolamine, n-C14:0)
   2-Acyl-sn-glycero-3-phosphoethanolamine (n-C14:0) + Phosphatidylglycerol (ditetradecanoyl, n-C14:0) => acyl phosphatidylglycerol (n-C14:0) + sn-Glycero-3-phosphoethanolamine  (cytosol)
   Genes: EC55989_4302

21. Lysophospholipase L2 (acyltransferase, 2-acyl-glycerophosphoglycerol, n-C14:0)
   2-Acyl-sn-glycero-3-phosphoglycerol (n-C14:0) + Phosphatidylglycerol (ditetradecanoyl, n-C14:0) => acyl phosphatidylglycerol (n-C14:0) + Glycerophosphoglycerol  (cytosol)
   Genes: EC55989_4302

22. Glycerophosphodiester phosphodiesterase (Glycerophosphoglycerol), EC 3.1.4.46
   Glycerophosphoglycerol + H2O => Glycerol 3-phosphate + Glycerol + H+  (cytosol)
   Genes: EC55989_3857

23. acyl-phosphate:glycerol-3-phosphate acyltransferase (C14:1)
   Glycerol 3-phosphate + Tetradecanoyl-phosphate (n-C14:1) => 1-tetradec-7-enoyl-sn-glycerol 3-phosphate + H+ + Phosphate  (cytosol)
   Genes: EC55989_3474

24. 1-tetradec-7-enoyl-sn-glycerol 3-phosphate O-acyltransferase (n-C14:1), EC 2.3.1.51
   1-tetradec-7-enoyl-sn-glycerol 3-phosphate + cis-tetradec-7-enoyl-[acyl-carrier protein] (n-C14:1) => acyl carrier protein + 1,2-ditetradec-7-enoyl-sn-glycerol 3-phosphate  (cytosol)
   Genes: EC55989_3434

25. CDP-diacylglycerol synthetase (n-C14:1), EC 2.7.7.41
   CTP + H+ + 1,2-ditetradec-7-enoyl-sn-glycerol 3-phosphate => CDP-1,2-ditetradec-7-enoylglycerol + Diphosphate  (cytosol)
   Genes: EC55989_0169

26. CDP-Diacylglycerol pyrophostatase (n-C14:1), EC 3.6.1.26
   CDP-1,2-ditetradec-7-enoylglycerol + H2O => CMP + 2 H+ + 1,2-ditetradec-7-enoyl-sn-glycerol 3-phosphate  (cytosol)
   Genes: EC55989_4396

27. Phosphatidate phosphatase (n-C14:1)
   H2O + 1,2-ditetradec-7-enoyl-sn-glycerol 3-phosphate => 1,2-Diacyl-sn-glycerol (ditetradec-7-enoyl, n-C14:1) + Phosphate  (cytosol)
   Genes: EC55989_1439

28. diacylglycerol kinase (n-C14:1)
   1,2-Diacyl-sn-glycerol (ditetradec-7-enoyl, n-C14:1) + ATP => ADP + H+ + 1,2-ditetradec-7-enoyl-sn-glycerol 3-phosphate  (cytosol)
   Genes: EC55989_4534

29. Phosphatidylglycerol synthase (n-C14:1)
   CDP-1,2-ditetradec-7-enoylglycerol + Glycerol 3-phosphate => CMP + H+ + Phosphatidylglycerophosphate (ditetradec-7-enoyl, n-C14:1)  (cytosol)
   Genes: EC55989_2132

30. phosphatidylglycerol phosphate phosphatase (n-C14:1)
   H2O + Phosphatidylglycerophosphate (ditetradec-7-enoyl, n-C14:1) => Phosphatidylglycerol (ditetradec-7-enoyl, n-C14:1) + Phosphate  (cytosol)
   Genes: EC55989_1439 or EC55989_0428

31. Lysophospholipase L2 (acyltransferase, 2-acyl-glycerophosphoethanolamine, n-C14:1)
   2-Acyl-sn-glycero-3-phosphoethanolamine (n-C14:1) + Phosphatidylglycerol (ditetradec-7-enoyl, n-C14:1) => acyl phosphatidylglycerol (n-C14:1) + sn-Glycero-3-phosphoethanolamine  (cytosol)
   Genes: EC55989_4302

32. Lysophospholipase L2 (acyltransferase, 2-acyl-glycerophosphoglycerol, n-C14:1)
   2-Acyl-sn-glycero-3-phosphoglycerol (n-C14:1) + Phosphatidylglycerol (ditetradec-7-enoyl, n-C14:1) => acyl phosphatidylglycerol (n-C14:1) + Glycerophosphoglycerol  (cytosol)
   Genes: EC55989_4302

33. Phosphatidylserine syntase (n-C14:1)
   CDP-1,2-ditetradec-7-enoylglycerol + L-Serine => CMP + H+ + phosphatidylserine (ditetradec-7-enoyl, n-C14:1)  (cytosol)
   Genes: EC55989_2875

34. Phosphatidylserine decarboxylase (n-C14:1)
   H+ + phosphatidylserine (ditetradec-7-enoyl, n-C14:1) => CO2 + phosphatidylethanolamine (ditetradec-7-enoyl, n-C14:1)  (cytosol)
   Genes: EC55989_4717

35. acyl-phosphate:glycerol-3-phosphate acyltransferase (C16:0)
   Glycerol 3-phosphate + Hexadecanoyl-phosphate (n-C16:0) => 1-hexadecanoyl-sn-glycerol 3-phosphate + H+ + Phosphate  (cytosol)
   Genes: EC55989_3474

36. 1-hexadecanoyl-sn-glycerol 3-phosphate O-acyltransferase (n-C16:0), EC 2.3.1.51
   1-hexadecanoyl-sn-glycerol 3-phosphate + Palmitoyl-ACP (n-C16:0ACP) => acyl carrier protein + 1,2-dihexadecanoyl-sn-glycerol 3-phosphate  (cytosol)
   Genes: EC55989_3434

37. CDP-diacylglycerol synthetase (n-C16:0), EC 2.7.7.41
   CTP + H+ + 1,2-dihexadecanoyl-sn-glycerol 3-phosphate => CDP-1,2-dihexadecanoylglycerol + Diphosphate  (cytosol)
   Genes: EC55989_0169

38. CDP-Diacylglycerol pyrophostatase (n-C16:0), EC 3.6.1.26
   CDP-1,2-dihexadecanoylglycerol + H2O => CMP + 2 H+ + 1,2-dihexadecanoyl-sn-glycerol 3-phosphate  (cytosol)
   Genes: EC55989_4396

39. Phosphatidate phosphatase (n-C16:0), EC 3.1.3.4
   H2O + 1,2-dihexadecanoyl-sn-glycerol 3-phosphate => 1,2-Diacyl-sn-glycerol (dihexadecanoyl, n-C16:0) + Phosphate  (cytosol)
   Genes: EC55989_1439

40. diacylglycerol kinase (n-C16:0), EC 2.7.1.107
   1,2-Diacyl-sn-glycerol (dihexadecanoyl, n-C16:0) + ATP => ADP + H+ + 1,2-dihexadecanoyl-sn-glycerol 3-phosphate  (cytosol)
   Genes: EC55989_4534

41. Phosphatidylglycerol synthase (n-C16:0), EC 2.7.8.5
   CDP-1,2-dihexadecanoylglycerol + Glycerol 3-phosphate => CMP + H+ + Phosphatidylglycerophosphate (dihexadecanoyl, n-C16:0)  (cytosol)
   Genes: EC55989_2132

42. phosphatidylglycerol phosphate phosphatase (n-C16:0), EC 3.1.3.27
   H2O + Phosphatidylglycerophosphate (dihexadecanoyl, n-C16:0) => Phosphatidylglycerol (dihexadecanoyl, n-C16:0) + Phosphate  (cytosol)
   Genes: EC55989_0428 or EC55989_1439

43. Lysophospholipase L2 (acyltransferase, 2-acyl-glycerophosphoethanolamine, n-C16:0)
   2-Acyl-sn-glycero-3-phosphoethanolamine (n-C16:0) + Phosphatidylglycerol (dihexadecanoyl, n-C16:0) => acyl phosphatidylglycerol (n-C16:0) + sn-Glycero-3-phosphoethanolamine  (cytosol)
   Genes: EC55989_4302

44. Lysophospholipase L2 (acyltransferase, 2-acyl-glycerophosphoglycerol, n-C16:0)
   2-Acyl-sn-glycero-3-phosphoglycerol (n-C16:0) + Phosphatidylglycerol (dihexadecanoyl, n-C16:0) => acyl phosphatidylglycerol (n-C16:0) + Glycerophosphoglycerol  (cytosol)
   Genes: EC55989_4302

45. Phosphatidylserine syntase (n-C16:0), EC 2.7.8.8
   CDP-1,2-dihexadecanoylglycerol + L-Serine => CMP + H+ + phosphatidylserine (dihexadecanoyl, n-C16:0)  (cytosol)
   Genes: EC55989_2875

46. Phosphatidylserine decarboxylase (n-C16:0), EC 4.1.1.65
   H+ + phosphatidylserine (dihexadecanoyl, n-C16:0) => CO2 + phosphatidylethanolamine (dihexadecanoyl, n-C16:0)  (cytosol)
   Genes: EC55989_4717

47. acyl-phosphate:glycerol-3-phosphate acyltransferase (C16:1)
   Glycerol 3-phosphate + Hexadecanoyl-phosphate (n-C16:1) => 1-hexadec-9-enoyl-sn-glycerol 3-phosphate + H+ + Phosphate  (cytosol)
   Genes: EC55989_3474

48. 1-hexadec-7-enoyl-sn-glycerol 3-phosphate O-acyltransferase (n-C16:1), EC 2.3.1.51
   1-hexadec-9-enoyl-sn-glycerol 3-phosphate + cis-hexadec-9-enoyl-[acyl-carrier protein] (n-C16:1) => acyl carrier protein + 1,2-dihexadec-9-enoyl-sn-glycerol 3-phosphate  (cytosol)
   Genes: EC55989_3434

49. CDP-diacylglycerol synthetase (n-C16:1), EC 2.7.7.41
   CTP + H+ + 1,2-dihexadec-9-enoyl-sn-glycerol 3-phosphate => CDP-1,2-dihexadec-9-enoylglycerol + Diphosphate  (cytosol)
   Genes: EC55989_0169

50. CDP-Diacylglycerol pyrophostatase (n-C16:1), EC 3.6.1.26
   CDP-1,2-dihexadec-9-enoylglycerol + H2O => CMP + 2 H+ + 1,2-dihexadec-9-enoyl-sn-glycerol 3-phosphate  (cytosol)
   Genes: EC55989_4396

51. Phosphatidate phosphatase (n-C16:1)
   H2O + 1,2-dihexadec-9-enoyl-sn-glycerol 3-phosphate => 1,2-Diacyl-sn-glycerol (dihexadec-9-enoyl, n-C16:1) + Phosphate  (cytosol)
   Genes: EC55989_1439

52. diacylglycerol kinase (n-C16:1)
   1,2-Diacyl-sn-glycerol (dihexadec-9-enoyl, n-C16:1) + ATP => ADP + H+ + 1,2-dihexadec-9-enoyl-sn-glycerol 3-phosphate  (cytosol)
   Genes: EC55989_4534

53. Phosphatidylglycerol synthase (n-C16:1), EC 2.7.8.5
   CDP-1,2-dihexadec-9-enoylglycerol + Glycerol 3-phosphate => CMP + H+ + Phosphatidylglycerophosphate (dihexadec-9-enoyl, n-C16:1)  (cytosol)
   Genes: EC55989_2132

54. phosphatidylglycerol phosphate phosphatase (n-C16:1), EC 3.1.3.27
   H2O + Phosphatidylglycerophosphate (dihexadec-9-enoyl, n-C16:1) => Phosphatidylglycerol (dihexadec-9-enoyl, n-C16:1) + Phosphate  (cytosol)
   Genes: EC55989_1439 or EC55989_0428

55. cyclopropane fatty acid synthase (Phosphatidylglycerol, n-C16:0), EC 2.1.1.79
   2 S-Adenosyl-L-methionine + Phosphatidylglycerol (dihexadec-9-enoyl, n-C16:1) => 2 S-Adenosyl-L-homocysteine + cyclopropane phosphatidylglycerol (dihexadec-9,10-cyclo-anoyl, n-C16:0 cyclo) + 2 H+  (cytosol)
   Genes: EC55989_1829

56. Lysophospholipase L2 (acyltransferase, 2-acyl-glycerophosphoethanolamine, n-C16:1)
   2-Acyl-sn-glycero-3-phosphoethanolamine (n-C16:1) + Phosphatidylglycerol (dihexadec-9-enoyl, n-C16:1) => acyl phosphatidylglycerol (n-C16:1) + sn-Glycero-3-phosphoethanolamine  (cytosol)
   Genes: EC55989_4302

57. Lysophospholipase L2 (acyltransferase, 2-acyl-glycerophosphoglycerol, n-C16:1)
   2-Acyl-sn-glycero-3-phosphoglycerol (n-C16:1) + Phosphatidylglycerol (dihexadec-9-enoyl, n-C16:1) => acyl phosphatidylglycerol (n-C16:1) + Glycerophosphoglycerol  (cytosol)
   Genes: EC55989_4302

58. Phosphatidylserine syntase (n-C16:1), EC 2.7.8.8
   CDP-1,2-dihexadec-9-enoylglycerol + L-Serine => CMP + H+ + phosphatidylserine (dihexadec-9-enoyl, n-C16:1)  (cytosol)
   Genes: EC55989_2875

59. Phosphatidylserine decarboxylase (n-C16:1), EC 4.1.1.65
   H+ + phosphatidylserine (dihexadec-9-enoyl, n-C16:1) => CO2 + phosphatidylethanolamine (dihexadec-9enoyl, n-C16:1)  (cytosol)
   Genes: EC55989_4717

60. cyclopropane fatty acid synthase (Phosphatidylethanolamine, n-C16:0), EC 2.1.1.79
   2 S-Adenosyl-L-methionine + phosphatidylethanolamine (dihexadec-9enoyl, n-C16:1) => 2 S-Adenosyl-L-homocysteine + cyclopropane phosphatidylethanolamine (dihexadec-9,10-cyclo-anoyl, n-C16:0 cyclo) + 2 H+  (cytosol)
   Genes: EC55989_1829

61. acyl-phosphate:glycerol-3-phosphate acyltransferase (C18:0)
   Glycerol 3-phosphate + Octadecanoyl-phosphate (n-C18:0) => 1-octadecanoyl-sn-glycerol 3-phosphate + H+ + Phosphate  (cytosol)
   Genes: EC55989_3474

62. 1-octadecanoyl-sn-glycerol 3-phosphate O-acyltransferase (n-C18:0), EC 2.3.1.51
   1-octadecanoyl-sn-glycerol 3-phosphate + Octadecanoyl-ACP (n-C18:0ACP) => acyl carrier protein + 1,2-dioctadecanoyl-sn-glycerol 3-phosphate  (cytosol)
   Genes: EC55989_3434

63. CDP-diacylglycerol synthetase (n-C18:0), EC 2.7.7.41
   CTP + H+ + 1,2-dioctadecanoyl-sn-glycerol 3-phosphate => CDP-1,2-dioctadecanoylglycerol + Diphosphate  (cytosol)
   Genes: EC55989_0169

64. CDP-Diacylglycerol pyrophostatase (n-C18:0), EC 3.6.1.26
   CDP-1,2-dioctadecanoylglycerol + H2O => CMP + 2 H+ + 1,2-dioctadecanoyl-sn-glycerol 3-phosphate  (cytosol)
   Genes: EC55989_4396

65. Phosphatidate phosphatase (n-C18:0)
   H2O + 1,2-dioctadecanoyl-sn-glycerol 3-phosphate => 1,2-Diacyl-sn-glycerol (dioctadecanoyl, n-C18:0) + Phosphate  (cytosol)
   Genes: EC55989_1439

66. diacylglycerol kinase (n-C18:0)
   1,2-Diacyl-sn-glycerol (dioctadecanoyl, n-C18:0) + ATP => ADP + H+ + 1,2-dioctadecanoyl-sn-glycerol 3-phosphate  (cytosol)
   Genes: EC55989_4534

67. Phosphatidylglycerol synthase (n-C18:0), EC 2.7.8.5
   CDP-1,2-dioctadecanoylglycerol + Glycerol 3-phosphate => CMP + H+ + Phosphatidylglycerophosphate (dioctadecanoyl, n-C18:0)  (cytosol)
   Genes: EC55989_2132

68. phosphatidylglycerol phosphate phosphatase (n-C18:0), EC 3.1.3.27
   H2O + Phosphatidylglycerophosphate (dioctadecanoyl, n-C18:0) => Phosphatidylglycerol (dioctadecanoyl, n-C18:0) + Phosphate  (cytosol)
   Genes: EC55989_0428 or EC55989_1439

69. Lysophospholipase L2 (acyltransferase, 2-acyl-glycerophosphoethanolamine, n-C18:0)
   2-Acyl-sn-glycero-3-phosphoethanolamine (n-C18:0) + Phosphatidylglycerol (dioctadecanoyl, n-C18:0) => acyl phosphatidylglycerol (n-C18:0) + sn-Glycero-3-phosphoethanolamine  (cytosol)
   Genes: EC55989_4302

70. Lysophospholipase L2 (acyltransferase, 2-acyl-glycerophosphoglycerol, n-C18:0)
   2-Acyl-sn-glycero-3-phosphoglycerol (n-C18:0) + Phosphatidylglycerol (dioctadecanoyl, n-C18:0) => acyl phosphatidylglycerol (n-C18:0) + Glycerophosphoglycerol  (cytosol)
   Genes: EC55989_4302

71. Phosphatidylserine syntase (n-C18:0), EC 2.7.8.8
   CDP-1,2-dioctadecanoylglycerol + L-Serine => CMP + H+ + phosphatidylserine (dioctadecanoyl, n-C18:0)  (cytosol)
   Genes: EC55989_2875

72. Phosphatidylserine decarboxylase (n-C18:0), EC 4.1.1.65
   H+ + phosphatidylserine (dioctadecanoyl, n-C18:0) => CO2 + phosphatidylethanolamine (dioctadecanoyl, n-C18:0)  (cytosol)
   Genes: EC55989_4717

73. acyl-phosphate:glycerol-3-phosphate acyltransferase (C18:1)
   Glycerol 3-phosphate + Octadecanoyl-phosphate (n-C18:1) => 1-octadec-11-enoyl-sn-glycerol 3-phosphate + H+ + Phosphate  (cytosol)
   Genes: EC55989_3474

74. 1-octadec-7-enoyl-sn-glycerol 3-phosphate O-acyltransferase (n-C18:1), EC 2.3.1.51
   1-octadec-11-enoyl-sn-glycerol 3-phosphate + cis-octadec-11-enoyl-[acyl-carrier protein] (n-C18:1) => acyl carrier protein + 1,2-dioctadec-11-enoyl-sn-glycerol 3-phosphate  (cytosol)
   Genes: EC55989_3434

75. CDP-diacylglycerol synthetase (n-C18:1), EC 2.7.7.41
   CTP + H+ + 1,2-dioctadec-11-enoyl-sn-glycerol 3-phosphate => CDP-1,2-dioctadec-11-enoylglycerol + Diphosphate  (cytosol)
   Genes: EC55989_0169

76. CDP-Diacylglycerol pyrophostatase (n-C18:1), EC 3.6.1.26
   CDP-1,2-dioctadec-11-enoylglycerol + H2O => CMP + 2 H+ + 1,2-dioctadec-11-enoyl-sn-glycerol 3-phosphate  (cytosol)
   Genes: EC55989_4396

77. Phosphatidate phosphatase (n-C18:1)
   H2O + 1,2-dioctadec-11-enoyl-sn-glycerol 3-phosphate => 1,2-Diacyl-sn-glycerol (dioctadec-11-enoyl, n-C18:1) + Phosphate  (cytosol)
   Genes: EC55989_1439

78. diacylglycerol kinase (n-C18:1)
   1,2-Diacyl-sn-glycerol (dioctadec-11-enoyl, n-C18:1) + ATP => ADP + H+ + 1,2-dioctadec-11-enoyl-sn-glycerol 3-phosphate  (cytosol)
   Genes: EC55989_4534

79. Phosphatidylglycerol synthase (n-C18:1), EC 2.7.8.5
   CDP-1,2-dioctadec-11-enoylglycerol + Glycerol 3-phosphate => CMP + H+ + Phosphatidylglycerophosphate (dioctadec-11-enoyl, n-C18:1)  (cytosol)
   Genes: EC55989_2132

80. phosphatidylglycerol phosphate phosphatase (n-C18:1), EC 3.1.3.27
   H2O + Phosphatidylglycerophosphate (dioctadec-11-enoyl, n-C18:1) => Phosphatidylglycerol (dioctadec-11-enoyl, n-C18:1) + Phosphate  (cytosol)
   Genes: EC55989_1439 or EC55989_0428

81. cyclopropane fatty acid synthase (Phosphatidylglycerol, n-C18:0), EC 2.1.1.79
   2 S-Adenosyl-L-methionine + Phosphatidylglycerol (dioctadec-11-enoyl, n-C18:1) => 2 S-Adenosyl-L-homocysteine + cyclopropane phosphatidylglycerol (dioctadec-11,12-cyclo-anoyl, n-C18:0 cyclo) + 2 H+  (cytosol)
   Genes: EC55989_1829

82. Lysophospholipase L2 (acyltransferase, 2-acyl-glycerophosphoethanolamine, n-C18:1)
   2-Acyl-sn-glycero-3-phosphoethanolamine (n-C18:1) + Phosphatidylglycerol (dioctadec-11-enoyl, n-C18:1) => acyl phosphatidylglycerol (n-C18:1) + sn-Glycero-3-phosphoethanolamine  (cytosol)
   Genes: EC55989_4302

83. Lysophospholipase L2 (acyltransferase, 2-acyl-glycerophosphoglycerol, n-C18:1)
   2-Acyl-sn-glycero-3-phosphoglycerol (n-C18:1) + Phosphatidylglycerol (dioctadec-11-enoyl, n-C18:1) => acyl phosphatidylglycerol (n-C18:1) + Glycerophosphoglycerol  (cytosol)
   Genes: EC55989_4302

84. Phosphatidylserine syntase (n-C18:1), EC 2.7.8.8
   CDP-1,2-dioctadec-11-enoylglycerol + L-Serine => CMP + H+ + phosphatidylserine (dioctadec-11-enoyl, n-C18:1)  (cytosol)
   Genes: EC55989_2875

85. Phosphatidylserine decarboxylase (n-C18:1), EC 4.1.1.65
   H+ + phosphatidylserine (dioctadec-11-enoyl, n-C18:1) => CO2 + phosphatidylethanolamine (dioctadec-11-enoyl, n-C18:1)  (cytosol)
   Genes: EC55989_4717

86. cyclopropane fatty acid synthase (Phosphatidylethanolamine, n-C18:0), EC 2.1.1.79
   2 S-Adenosyl-L-methionine + phosphatidylethanolamine (dioctadec-11-enoyl, n-C18:1) => 2 S-Adenosyl-L-homocysteine + cyclopropane phosphatidylethanolamine (dioctadec-11,12-cyclo-anoyl, n-C18:0 cyclo) + 2 H+  (cytosol)
   Genes: EC55989_1829

87. glycerol-3-phosphate acyltransferase (C12:0), EC 2.3.1.15
   Dodecanoyl-ACP (n-C12:0ACP) + Glycerol 3-phosphate => 1-dodecanoyl-sn-glycerol 3-phosphate + acyl carrier protein  (cytosol)
   Genes: EC55989_1206 and EC55989_4533

88. glycerol-3-phosphate acyltransferase (C14:0), EC 2.3.1.15
   Glycerol 3-phosphate + Myristoyl-ACP (n-C14:0ACP) => 1-tetradecanoyl-sn-glycerol 3-phosphate + acyl carrier protein  (cytosol)
   Genes: EC55989_1206 and EC55989_4533

89. glycerol-3-phosphate acyltransferase (C14:1), EC 2.3.1.15
   Glycerol 3-phosphate + cis-tetradec-7-enoyl-[acyl-carrier protein] (n-C14:1) => 1-tetradec-7-enoyl-sn-glycerol 3-phosphate + acyl carrier protein  (cytosol)
   Genes: EC55989_1206 and EC55989_4533

90. glycerol-3-phosphate acyltransferase (C16:0), EC 2.3.1.15
   Glycerol 3-phosphate + Palmitoyl-ACP (n-C16:0ACP) => 1-hexadecanoyl-sn-glycerol 3-phosphate + acyl carrier protein  (cytosol)
   Genes: EC55989_1206 and EC55989_4533

91. glycerol-3-phosphate acyltransferase (C16:1), EC 2.3.1.15
   Glycerol 3-phosphate + cis-hexadec-9-enoyl-[acyl-carrier protein] (n-C16:1) => 1-hexadec-9-enoyl-sn-glycerol 3-phosphate + acyl carrier protein  (cytosol)
   Genes: EC55989_1206 and EC55989_4533

92. glycerol-3-phosphate acyltransferase (C18:0), EC 2.3.1.15
   Glycerol 3-phosphate + Octadecanoyl-ACP (n-C18:0ACP) => 1-octadecanoyl-sn-glycerol 3-phosphate + acyl carrier protein  (cytosol)
   Genes: EC55989_1206 and EC55989_4533

93. glycerol-3-phosphate acyltransferase (C18:1), EC 2.3.1.15
   Glycerol 3-phosphate + cis-octadec-11-enoyl-[acyl-carrier protein] (n-C18:1) => 1-octadec-11-enoyl-sn-glycerol 3-phosphate + acyl carrier protein  (cytosol)
   Genes: EC55989_1206 and EC55989_4533

94. Phosphatidylserine syntase (n-C14:0)
   CDP-1,2-ditetradecanoylglycerol + L-Serine => CMP + H+ + phosphatidylserine (ditetradecanoyl, n-C14:0)  (cytosol)
   Genes: EC55989_2875

95. Phosphatidylserine decarboxylase (n-C14:0)
   H+ + phosphatidylserine (ditetradecanoyl, n-C14:0) => CO2 + phosphatidylethanolamine (ditetradecanoyl, n-C14:0)  (cytosol)
   Genes: EC55989_4717

96. Lysophospholipase L2 (acyltransferase, 2-acyl-glycerophosphoglycerol, n-C12:0)
   2-Acyl-sn-glycero-3-phosphoglycerol (n-C12:0) + Phosphatidylglycerol (didodecanoyl, n-C12:0) => acyl phosphatidylglycerol (n-C12:0) + Glycerophosphoglycerol  (cytosol)
   Genes: EC55989_4302

97. Phosphatidylserine syntase (n-C12:0), EC 2.7.8.8
   CDP-1,2-didodecanoylglycerol + L-Serine => CMP + H+ + phosphatidylserine (didodecanoyl, n-C12:0)  (cytosol)
   Genes: EC55989_2875

98. Phosphatidylserine decarboxylase (n-C12:0), EC 4.1.1.65
   H+ + phosphatidylserine (didodecanoyl, n-C12:0) => CO2 + phosphatidylethanolamine (didodecanoyl, n-C12:0)  (cytosol)
   Genes: EC55989_4717

99. acylphosphatase (C12:0)
   Dodecanoly-phosphate (n-C12:0) + H2O => Dodecanoate (n-C12:0) + 2 H+ + Phosphate  (cytosol)
   Genes: EC55989_1017

100. 2-acyl-glycerophospho-ethanolamine acyltransferase (n-C12:0)
   2-Acyl-sn-glycero-3-phosphoethanolamine (n-C12:0) + ATP + Dodecanoate (n-C12:0) => AMP + phosphatidylethanolamine (didodecanoyl, n-C12:0) + Diphosphate  (cytosol)
   Genes: EC55989_3112

101. 2-acyl-glycerophospho-glycerol acyltransferase (n-C12:0)
   2-Acyl-sn-glycero-3-phosphoglycerol (n-C12:0) + ATP + Dodecanoate (n-C12:0) => AMP + Phosphatidylglycerol (didodecanoyl, n-C12:0) + Diphosphate  (cytosol)
   Genes: EC55989_3112

102. acyl-(acyl carrier protein):phosphate acyltransferase (C14:0)
   H+ + Myristoyl-ACP (n-C14:0ACP) + Phosphate => acyl carrier protein + Tetradecanoyl-phosphate (n-C14:0)  (cytosol)
   Genes: EC55989_1206 and EC55989_1202

103. acylphosphatase (C14:0)
   H2O + Tetradecanoyl-phosphate (n-C14:0) => 2 H+ + Phosphate + tetradecanoate (n-C14:0)  (cytosol)
   Genes: EC55989_1017

104. 2-acyl-glycerophospho-ethanolamine acyltransferase (n-C14:0)
   2-Acyl-sn-glycero-3-phosphoethanolamine (n-C14:0) + ATP + tetradecanoate (n-C14:0) => AMP + phosphatidylethanolamine (ditetradecanoyl, n-C14:0) + Diphosphate  (cytosol)
   Genes: EC55989_3112

105. 2-acyl-glycerophospho-glycerol acyltransferase (n-C14:0)
   2-Acyl-sn-glycero-3-phosphoglycerol (n-C14:0) + ATP + tetradecanoate (n-C14:0) => AMP + Phosphatidylglycerol (ditetradecanoyl, n-C14:0) + Diphosphate  (cytosol)
   Genes: EC55989_3112

106. acyl-(acyl carrier protein):phosphate acyltransferase (C14:1)
   H+ + Phosphate + cis-tetradec-7-enoyl-[acyl-carrier protein] (n-C14:1) => acyl carrier protein + Tetradecanoyl-phosphate (n-C14:1)  (cytosol)
   Genes: EC55989_1206 and EC55989_1202

107. acylphosphatase (C14:1)
   H2O + Tetradecanoyl-phosphate (n-C14:1) => 2 H+ + Phosphate + tetradecenoate (n-C14:1)  (cytosol)
   Genes: EC55989_1017

108. 2-acyl-glycerophospho-ethanolamine acyltransferase (n-C14:1)
   2-Acyl-sn-glycero-3-phosphoethanolamine (n-C14:1) + ATP + tetradecenoate (n-C14:1) => AMP + phosphatidylethanolamine (ditetradec-7-enoyl, n-C14:1) + Diphosphate  (cytosol)
   Genes: EC55989_3112

109. 2-acyl-glycerophospho-glycerol acyltransferase (n-C14:1)
   2-Acyl-sn-glycero-3-phosphoglycerol (n-C14:1) + ATP + tetradecenoate (n-C14:1) => AMP + Phosphatidylglycerol (ditetradec-7-enoyl, n-C14:1) + Diphosphate  (cytosol)
   Genes: EC55989_3112

110. acyl-(acyl carrier protein):phosphate acyltransferase (C16:0)
   H+ + Palmitoyl-ACP (n-C16:0ACP) + Phosphate => acyl carrier protein + Hexadecanoyl-phosphate (n-C16:0)  (cytosol)
   Genes: EC55989_1206 and EC55989_1202

111. acylphosphatase (C16:0)
   H2O + Hexadecanoyl-phosphate (n-C16:0) => 2 H+ + Hexadecanoate (n-C16:0) + Phosphate  (cytosol)
   Genes: EC55989_1017

112. 2-acyl-glycerophospho-ethanolamine acyltransferase (n-C16:0), EC 2.3.1.40
   2-Acyl-sn-glycero-3-phosphoethanolamine (n-C16:0) + ATP + Hexadecanoate (n-C16:0) => AMP + phosphatidylethanolamine (dihexadecanoyl, n-C16:0) + Diphosphate  (cytosol)
   Genes: EC55989_3112

113. 2-acyl-glycerophospho-glycerol acyltransferase (n-C16:0)
   2-Acyl-sn-glycero-3-phosphoglycerol (n-C16:0) + ATP + Hexadecanoate (n-C16:0) => AMP + Phosphatidylglycerol (dihexadecanoyl, n-C16:0) + Diphosphate  (cytosol)
   Genes: EC55989_3112

114. acyl-(acyl carrier protein):phosphate acyltransferase (C16:1)
   H+ + cis-hexadec-9-enoyl-[acyl-carrier protein] (n-C16:1) + Phosphate => acyl carrier protein + Hexadecanoyl-phosphate (n-C16:1)  (cytosol)
   Genes: EC55989_1206 and EC55989_1202

115. acylphosphatase (C16:1)
   H2O + Hexadecanoyl-phosphate (n-C16:1) => 2 H+ + Hexadecenoate (n-C16:1) + Phosphate  (cytosol)
   Genes: EC55989_1017

116. 2-acyl-glycerophospho-ethanolamine acyltransferase (n-C16:1)
   2-Acyl-sn-glycero-3-phosphoethanolamine (n-C16:1) + ATP + Hexadecenoate (n-C16:1) => AMP + phosphatidylethanolamine (dihexadec-9enoyl, n-C16:1) + Diphosphate  (cytosol)
   Genes: EC55989_3112

117. 2-acyl-glycerophospho-glycerol acyltransferase (n-C16:1)
   2-Acyl-sn-glycero-3-phosphoglycerol (n-C16:1) + ATP + Hexadecenoate (n-C16:1) => AMP + Phosphatidylglycerol (dihexadec-9-enoyl, n-C16:1) + Diphosphate  (cytosol)
   Genes: EC55989_3112

118. acyl-(acyl carrier protein):phosphate acyltransferase (C18:0)
   H+ + Octadecanoyl-ACP (n-C18:0ACP) + Phosphate => acyl carrier protein + Octadecanoyl-phosphate (n-C18:0)  (cytosol)
   Genes: EC55989_1206 and EC55989_1202

119. acylphosphatase (C18:0)
   H2O + Octadecanoyl-phosphate (n-C18:0) => 2 H+ + octadecanoate (n-C18:0) + Phosphate  (cytosol)
   Genes: EC55989_1017

120. 2-acyl-glycerophospho-ethanolamine acyltransferase (n-C18:0), EC 2.3.1.40
   2-Acyl-sn-glycero-3-phosphoethanolamine (n-C18:0) + ATP + octadecanoate (n-C18:0) => AMP + phosphatidylethanolamine (dioctadecanoyl, n-C18:0) + Diphosphate  (cytosol)
   Genes: EC55989_3112

121. 2-acyl-glycerophospho-glycerol acyltransferase (n-C18:0)
   2-Acyl-sn-glycero-3-phosphoglycerol (n-C18:0) + ATP + octadecanoate (n-C18:0) => AMP + Phosphatidylglycerol (dioctadecanoyl, n-C18:0) + Diphosphate  (cytosol)
   Genes: EC55989_3112

122. acyl-(acyl carrier protein):phosphate acyltransferase (C18:1)
   H+ + cis-octadec-11-enoyl-[acyl-carrier protein] (n-C18:1) + Phosphate => acyl carrier protein + Octadecanoyl-phosphate (n-C18:1)  (cytosol)
   Genes: EC55989_1206 and EC55989_1202

123. acylphosphatase (C18:1)
   H2O + Octadecanoyl-phosphate (n-C18:1) => 2 H+ + octadecenoate (n-C18:1) + Phosphate  (cytosol)
   Genes: EC55989_1017

124. 2-acyl-glycerophospho-ethanolamine acyltransferase (n-C18:1)
   2-Acyl-sn-glycero-3-phosphoethanolamine (n-C18:1) + ATP + octadecenoate (n-C18:1) => AMP + phosphatidylethanolamine (dioctadec-11-enoyl, n-C18:1) + Diphosphate  (cytosol)
   Genes: EC55989_3112